One subsystem of Alcanivorax-pacificus (paromita98/RECONSTRUCTION-OF-GENOME-SCALE-METABOLIC-MODEL), a genome-scale metabolic model of Isoalcanivorax pacificus: 8 reactions and 5 genes.

1. (R)-Acetoin:NAD+ oxidoreductase, EC 1.1.1.303
   NAD + (-)-acetoin ⇌ H+ + NADH + DTYL  (cytosol)
   Genes: NZ_CP004387_1_2571427_2572230 or NZ_CP004387_1_3066815_3067621

2. pyruvate:pyruvate acetaldehydetransferase (decarboxylating), EC 2.2.1.6, 4.1.3.18
   H+ + 2 Pyruvate → CO2 + ALCTT  (cytosol)
   Genes: (NZ_CP004387_1_1315113_1313485 or NZ_CP004387_1_705470_707179) and NZ_CP004387_1_707182_707664

3. 2-Acetolactate pyruvate-lyase (carboxylating), EC 2.2.1.6, 4.1.3.18
   ALCTT + TPP ⇌ Pyruvate + 2-Hydroxyethyl-ThPP  (cytosol)
   Genes: (NZ_CP004387_1_1315113_1313485 or NZ_CP004387_1_705470_707179) and NZ_CP004387_1_707182_707664

4. pyruvate:thiamin diphosphate acetaldehydetransferase (decarboxylating), EC 1.2.4.1
   H+ + Pyruvate + TPP → CO2 + 2-Hydroxyethyl-ThPP  (cytosol)
   Genes: (NZ_CP004387_1_1315113_1313485 or NZ_CP004387_1_705470_707179) and NZ_CP004387_1_707182_707664

5. (S)-2-Aceto-2-hydroxybutanoate pyruvate-lyase (carboxylating), EC 2.2.1.6, 4.1.3.18
   2-Hydroxyethyl-ThPP + 2-Oxobutyrate ⇌ TPP + 2-Aceto-2-hydroxybutanoate  (cytosol)
   Genes: (NZ_CP004387_1_1315113_1313485 or NZ_CP004387_1_705470_707179) and NZ_CP004387_1_707182_707664

6. (S)-2-Acetolactate pyruvate-lyase (carboxylating), EC 2.2.1.6, 4.1.3.18
   TPP + (2S)-2-hydroxy-2-methyl-3-oxobutanoate ⇌ Pyruvate + 2-Hydroxyethyl-ThPP  (cytosol)
   Genes: (NZ_CP004387_1_1315113_1313485 or NZ_CP004387_1_705470_707179) and NZ_CP004387_1_707182_707664

7. pyruvate:2-oxobutanoate acetaldehydetransferase (decarboxylating), EC 2.2.1.6, 4.1.3.18
   H+ + Pyruvate + 2-Oxobutyrate → CO2 + 2-Aceto-2-hydroxybutanoate  (cytosol)
   Genes: (NZ_CP004387_1_1315113_1313485 or NZ_CP004387_1_705470_707179) and NZ_CP004387_1_707182_707664

8. pyruvate:pyruvate acetaldehydetransferase (decarboxylating), EC 2.2.1.6, 4.1.3.18
   H+ + 2 Pyruvate → CO2 + (2S)-2-hydroxy-2-methyl-3-oxobutanoate  (cytosol)
   Genes: (NZ_CP004387_1_1315113_1313485 or NZ_CP004387_1_705470_707179) and NZ_CP004387_1_707182_707664

Subsystem: pyruvate fermentation to (R)-acetoin I